Roseibacterium-elongatum (paromita98/RECONSTRUCTION-OF-GENOME-SCALE-METABOLIC-MODEL): NAD phosphorylation and dephosphorylation
Organism: Roseicyclus elongatus
13 reactions and 3 genes.

reaction | equation | compartment | EC | gene rule | PMID
rxn00077_c0: ATP:NAD+ 2'-phosphotransferase | ATP + NAD -> H+ + ADP + NADP | cytosol | 2.7.1.23 | NZ_CP004372_1_3521436_3520855 | -
rxn00743_c0: Glycerone phosphate phosphohydrolase (alkaline optimum) | H2O + Glycerone-phosphate -> Phosphate + Glycerone | cytosol | 3.1.3.2 | - | -
rxn01539_c0: thiamin monophosphate phosphohydrolase | H2O + Thiamine phosphate -> Phosphate + Thiamin | cytosol | 3.1.3.2 | - | -
rxn02166_c0: 4-Nitrophenyl phosphate phosphohydrolase | H2O + 4-Nitrophenyl phosphate -> Phosphate + PNP | cytosol | 3.1.3.2 | - | -
rxn03167_c0: 2-Amino-4-hydroxy-6-(erythro-1,2,3-trihydroxypropyl) dihydropteridine triphosphate phosphohydrolase (alkaline optimum) | 3 H2O + 7,8-Dihydroneopterin 3'-triphosphate -> 3 Phosphate + 2 H+ + Dihydroneopterin | cytosol | 3.1.3.2, 3.1.3.1 | - | -
rxn09295_c0: NAD(P) transhydrogenase (periplasm) | NADH [cytosol] + NADP [cytosol] + 2 H+ [extracellular space] -> 2 H+ [cytosol] + NAD [cytosol] + NADPH [cytosol] | several | 7.1.1.1, 1.6.1.5 | NZ_CP004372_1_1955888_1957462 and NZ_CP004372_1_1957485_1958987 | -
rxn10056_c0: NAD kinase (GTP) | NAD + GTP -> H+ + NADP + GDP | cytosol | 2.7.1.23 | NZ_CP004372_1_3521436_3520855 | -
rxn10057_c0: NAD kinase (dATP) | NAD + dATP -> H+ + NADP + dADP | cytosol | 2.7.1.23 | NZ_CP004372_1_3521436_3520855 | -
rxn10058_c0: NAD kinase (dGTP) | NAD + dGTP -> H+ + NADP + dGDP | cytosol | 2.7.1.23 | NZ_CP004372_1_3521436_3520855 | -
rxn10059_c0: NAD kinase (dCTP) | NAD + dCTP -> H+ + NADP + dCDP | cytosol | 2.7.1.23 | NZ_CP004372_1_3521436_3520855 | -
rxn10060_c0: NAD kinase (dTTP) | NAD + TTP -> H+ + NADP + dTDP | cytosol | 2.7.1.23 | NZ_CP004372_1_3521436_3520855 | -
rxn25123_c0: alkaline phosphatase | H2O + ethylphosphate -> Phosphate + Ethanol | cytosol | 3.1.3.2, 3.1.3.1 | - | -
rxn27378_c0: TRANS-RXN0-277.cp | NADH [cytosol] + NADP [cytosol] + H+ [extracellular space] -> H+ [cytosol] + NAD [cytosol] + NADPH [cytosol] | several | 7.1.1.1, 1.6.1.5 | NZ_CP004372_1_1955888_1957462 and NZ_CP004372_1_1957485_1958987 | -

Genes: NZ_CP004372_1_3521436_3520855, NZ_CP004372_1_1955888_1957462, NZ_CP004372_1_1957485_1958987